Exchange and demand reactions in Rhodanobacter denitrificans
Subsystem of KBase model GCF_000230695.2, a genome-scale metabolic model of Rhodanobacter denitrificans. It holds 73 reactions.

Boundary reactions, extracellular space, leaves the system: CO2; Deoxyuridine; Guanosine; Deoxycytidine; Butyrate; Glycine; L-Serine; (R)-3-Hydroxybutanoate; BET; L-Lysine; D-Alanine; Nitrate; D-Methionine; Salicin; Sorbitol; Dulcose; D-Mannose; Hg2+; Cytidine; Deoxyadenosine; D-Mannitol; Sucrose; Maltose; Nicotinamide ribonucleotide; ocdca; Nitrite; L-methionine R-oxide; D-Serine; Adenosine; Deoxyinosine; Deoxyguanosine; Palmitate; Ursin; Acetoacetate; Uridine; Thymidine; Glycolaldehyde; 4-Hydroxy-benzylalcohol; Cd2+; Cbl; Inosine; Myristic acid; L-Methionine S-oxide; L-Glutamate; GLUM; PPi; TRHL; Pb; Cadaverine; N-Acetyl-D-glucosamine; L-Methionine; L-Proline; D-Fructose.

Boundary reactions, extracellular space, both ways: Fe2+; Co2+; Mg; Zn2+; Mn2+; Cl-; fe3; D-Glucose; NH3; Na+; Phosphate; Ca2+; K+; O2; H+; H2O; Cu2+; Sulfate.

Boundary reactions, cytosol, leaves the system: S-Adenosyl-4-methylthio-2-oxobutanoate; Biomass.